Reactions with no subsystem in Enterococcus faecalis 599
Subsystem of AGORA2 Enterococcus faecalis 599, a genome-scale metabolic model of Enterococcus faecalis 599, version 2.01. It holds 16 reactions and 20 genes.

- ADP [cytosol] + 4 H+ [extracellular space] + phosphate [cytosol] → ATP [cytosol] + H2O [cytosol] + 3 H+ [cytosol]. ATP synthase (four protons for one ATP) (EC 3.6.3.14), encoded by HMPREF1327_RS09715 and unknown gene and (WP_002356559.1 or HMPREF1327_RS09730) and HMPREF1327_RS09720 and unknown gene and HMPREF1327_RS09725 and unknown gene and HMPREF1327_RS09710 and unknown gene.
- 2 H+ [cytosol] + 0.5 O2 [cytosol] + Ubiquinol-8 [cytosol] → H2O [cytosol] + 2 H+ [extracellular space] + Ubiquinone-8 [cytosol]. cytochrome oxidase bd (ubiquinol-8: 2 protons) (EC 1.10.3.14), encoded by 1134784.3.1456_19.peg or 1134784.3.1457_17.peg.
- 2 Fe2+ + H+ + NAD+ ⇌ 2 Fe3+ + NADH in the cytosol. Fe2 NAD oxidoreductase, encoded by HMPREF1327_RS15840.
- 0.0030965 10-Formyltetrahydrofolate + 0.0030965 2-Demethylmenaquinone 8 + 0.0030965 5-Methyltetrahydrofolate + 0.0030965 acyl carrier protein + 0.025011 Peptidoglycan polymer (n subunits) + 0.0030965 Adenosylcobalamin + 0.42793 L-alanine + 0.0030965 S-Adenosyl-L-methionine + 0.2467 L-arginine + 0.20083 L-asparagine + 0.20083 L-aspartate + 40.1102 ATP + 0.0030965 calcium(2+) + 0.0030965 Chloride + 0.010648 cardiolipin (tetraoctadecanoyl, n-C18:0) + 0.010648 cardiolipin (14-methyl-hexadecanoyl, anteiso-C17) + 0.010648 cardiolipin (15-methyl-hexadecanoyl, iso-C17) + 0.0030965 CoA + 0.0030965 Co2+ + 0.084104 CTP + 0.0030965 Cu2+ + 0.076147 L-cysteine + 0.020125 dATP + 0.011921 dCTP + 0.011921 dGTP + DNA replication + 0.020125 dTTP + 0.0030965 FAD + 0.0030965 Fe2+ + 0.0030965 Fe3+ + 0.21909 L-glutamine + 0.21909 L-glutamate + 0.50987 Glycine + 0.001806 glycerol teichoic acid (n=45), linked, unsubstituted + 0.001806 glycerol teichoic acid (n=45), linked, D-ala substituted + 0.001806 glycerol teichoic acid (n=45), linked, glucose substituted + 0.0030965 Reduced glutathione + 0.13541 GTP + 35.5403 H2O + 0.079264 L-histidine + 0.2418 L-isoleucine + 0.0030965 potassium + 0.37539 L-leucine + 0.28544 L-lysine + 0.1278 L-methionine + 0.0030965 magnesium + 0.0030965 Mn2+ + 0.0030965 Menaquinone 8 + 0.0030965 NAD+ + 0.0030965 NADP+ + 0.010648 phosphatidylethanolamine (dioctadecanoyl, n-C18:0) + 0.010648 Phosphatidylethanolamine (14-methyl-hexadecanoyl, anteiso-C17) + 0.010648 Phosphatidylethanolamine (15-methyl-hexadecanoyl, iso-C17) + 0.010648 Phosphatidylglycerol (dioctadecanoyl, n-C18:0) + 0.010648 Phosphatidylglycerol (14-methyl-hexadecanoyl, anteiso-C17) + 0.010648 Phosphatidylglycerol (15-methyl-hexadecanoyl, iso-C17) + 0.15452 L-phenylalanine + 0.0030965 Protoheme + 0.18435 L-proline + Protein biosynthesis + 0.0030965 Putrescine + 0.0030965 Pyridoxal 5-phosphate + 0.0030965 Ubiquinone-8 + 0.0030965 Riboflavin + RNA transcription + 0.17946 L-serine + 0.0030965 Siroheme + 0.0030965 sulfate + 0.0030965 Spermidine + 0.001885 minor teichoic acid (acetylgalactosamine glucose phosphate, n=30) + 0.0030965 5,6,7,8-Tetrahydrofolate + 0.0030965 Thiamine diphosphate + 0.21107 L-threonine + 0.047202 L-tryptophan + 0.12068 L-tyrosine + 0.025011 Undecaprenyl diphosphate + 0.090832 UTP + 0.35223 L-valine + 0.0030965 Zinc → 0.025011 Peptidoglycan polymer (n-1 subunits) + 40 ADP + 0.0030965 apoprotein + Produced biomass + 0.0030965 Cobinamide + 0.0030965 5,6-Dimethylbenzimidazole + 40 H+ + 39.9969 phosphate + 0.48461 Diphosphate in the cytosol. bio1, no gene assigned.
- H+ + NADH + Riboflavin → NAD+ + Reduced riboflavin in the cytosol. flavin reductase (NAD) (EC 1.5.1.36, 1.5.1.41), encoded by HMPREF1327_RS04710.
- Reduced ferredoxin + NADP+ → Oxidized ferredoxin + H+ + NADPH in the cytosol. frdo (EC 1.18.1.2), encoded by WP_002415091.1.
- Hydrogen [cytosol] + 2 H+ [cytosol] + Ubiquinone-8 [cytosol] → 2 H+ [extracellular space] + Ubiquinol-8 [cytosol]. hydrogenase (ubiquinone-8: 2 protons) (EC 1.12.99.6), encoded by unknown genes and (WP_033627114.1 or HMPREF1327_RS11150) and unknown genes.
- H+ + NADH + Ubiquinone-8 → NAD+ + Ubiquinol-8 in the cytosol. NADH dehydrogenase (ubiquinone-8 ) (EC 1.6.5.3), encoded by WP_002354747.1 or WP_002378475.1 or HMPREF1327_RS17640 or HMPREF1327_RS12055 or HMPREF1327_RS11120.
- 4.5 H+ [cytosol] + NADH [cytosol] + Ubiquinone-8 [cytosol] → 3.5 H+ [extracellular space] + NAD+ [cytosol] + Ubiquinol-8 [cytosol]. NADH dehydrogenase (ubiquinone-8 & 3.5 protons) (EC 1.6.5.3), encoded by WP_002415367.1 or WP_002361833.1.
- 2 H+ [cytosol] + Menaquinol 8 [cytosol] + 0.5 O2 [cytosol] → H2O [cytosol] + 2 H+ [extracellular space] + Menaquinone 8 [cytosol]. cytochrome oxidase bd (menaquinol-8: 2 protons) (EC 1.10.3.12), encoded by 1134784.3.1456_19.peg or 1134784.3.1457_17.peg.
- H+ + Menaquinone 8 + NADH → Menaquinol 8 + NAD+ in the cytosol. NADH dehydrogenase (menaquinone-8 & 0 protons) (EC 1.6.5.3), encoded by HMPREF1327_RS11120 or WP_002378475.1 or WP_002354747.1 or HMPREF1327_RS17640 or HMPREF1327_RS12055.
- H+ + Menaquinol 8 + Trimethylamine N-oxide → H2O + Menaquinone 8 + trimethylamine in the cytosol. Trimethylamine N-oxide reductase (menaquinol 8) (EC 1.6.6.9), no gene assigned.
- 3 H+ [cytosol] + Menaquinone 8 [cytosol] + NADH [cytosol] → 2 H+ [extracellular space] + Menaquinol 8 [cytosol] + NAD+ [cytosol]. NADH dehydrogenase (menaquinone-8 & 2 protons) (EC 1.6.5.3), encoded by WP_002361833.1 or WP_002415367.1.
- 2-Demethylmenaquinone 8 [cytosol] + 3.8 H+ [cytosol] + NADH [cytosol] → 2-Demethylmenaquinol 8 [cytosol] + 2.8 H+ [extracellular space] + NAD+ [cytosol]. NADH dehydrogenase (demethylmenaquinone-8 & 2.8 protons) (EC 1.6.5.3), encoded by WP_002415367.1 or WP_002361833.1.
- 2-Demethylmenaquinol 8 + H+ + Trimethylamine N-oxide → 2-Demethylmenaquinone 8 + H2O + trimethylamine in the cytosol. Trimethylamine N-oxide reductase (demethylmenaquinol 8) (EC 1.6.6.9), no gene assigned.
- 2-Demethylmenaquinone 8 + H+ + NADH → 2-Demethylmenaquinol 8 + NAD+ in the cytosol. NADH dehydrogenase (demethylmenaquinone-8 & 0 protons) (EC 1.6.5.3), encoded by HMPREF1327_RS11120 or HMPREF1327_RS17640 or HMPREF1327_RS12055 or WP_002354747.1 or WP_002378475.1.